Arginine and proline metabolism in Lactobacillus jensenii
Subsystem of GEM_coregene_L_jensenii_in_MRS (Wannesvb/2025_GEMS_syncom_vagina), a genome-scale metabolic model of Lactobacillus jensenii. It holds 5 reactions and 5 genes.
The model file names no subsystems; reactions are grouped by the subsystem or pathway that their identifiers have in BiGG, VMH, KEGG or MetaCyc, so a group may be only a fragment of its pathway.

- 2 ATP + L-Glutamine + H2O + Bicarbonate → 2 ADP + Carbamoyl phosphate + L-Glutamate + 2 H+ + Phosphate in the cytosol. Carbamoyl-phosphate synthase (glutamine-hydrolysing) (EC 6.3.5.5), encoded by GCF_008726325_1_ASM872632v1_protein_faa_WP_006587789_1 or (GCF_008726325_1_ASM872632v1_protein_faa_WP_006587789_1 and GCF_030229985_1_ASM3022998v1_protein_faa_WP_151141605_1).
- Carbamoyl phosphate + Ornithine ⇌ L-Citrulline + H+ + Phosphate in the cytosol. Ornithine carbamoyltransferase (EC 2.1.3.3), encoded by GCA_018371565_1_ASM1837156v1_protein_faa_MBS5831736_1.
- H+ + Ornithine → CO2 + Putrescine in the cytosol. Ornithine Decarboxylase (EC 4.1.1.17), encoded by GCF_022456585_1_ASM2245658v1_protein_faa_WP_006585673_1.
- H2O + NAD+ + Succinic semialdehyde → 2 H+ + NADH + Succinate in the cytosol. Succinate-semialdehyde dehydrogenase (NAD) (EC 1.2.1.16, 1.2.1.24), encoded by GCF_011029225_1_ASM1102922v1_protein_faa_WP_006588215_1.
- H2O + NADP+ + Succinic semialdehyde → 2 H+ + NADPH + Succinate in the cytosol. Succinate-semialdehyde dehydrogenase (NADP) (EC 1.2.1.16, 1.2.1.79), encoded by GCF_011029225_1_ASM1102922v1_protein_faa_WP_006588215_1.

Genes: GCF_008726325_1_ASM872632v1_protein_faa_WP_006587789_1, GCF_030229985_1_ASM3022998v1_protein_faa_WP_151141605_1, GCA_018371565_1_ASM1837156v1_protein_faa_MBS5831736_1, GCF_022456585_1_ASM2245658v1_protein_faa_WP_006585673_1, GCF_011029225_1_ASM1102922v1_protein_faa_WP_006588215_1